One subsystem of AGORA2 Prevotella timonensis CRIS 5C B1, a genome-scale metabolic model of Prevotella timonensis CRIS 5C B1, version 2.01: 56 reactions and 27 genes.
Reactions are grouped by the subsystem they have in other AGORA2 strains.

1. 2,3-Cyclic UMP 3-nucleotidohydrolase, EC 3.1.4.16
   2,3-cyclic UMP(1-) + Water → 3-UMP(2-) + proton  (cytoplasm)
   Genes: g.2933.peg.814

2. 2,3-Cyclic CMP 3-nucleotidohydrolase, EC 3.1.4.16
   2,3-Cyclic CMP + Water → 3-cmp + proton  (cytoplasm)
   Genes: g.2933.peg.814

3. 2,3-Cyclic AMP 3-nucleotidohydrolase, EC 3.1.4.16
   2,3-Cyclic AMP + Water → 3-AMP(2-) + proton  (cytoplasm)
   Genes: g.2933.peg.814

4. 2,3-Cyclic GMP 3-nucleotidohydrolase, EC 3.1.4.16
   2,3-Cyclic GMP + Water → 3-GMP + proton  (cytoplasm)
   Genes: g.2933.peg.814

5. deoxycytidine kinase, EC 2.7.1.74
   ATP + Deoxycytidine ⇌ ADP + dCMP + proton  (cytoplasm)

6. Cytidylate Kinase (dCMP), EC 2.7.4.13, 2.7.4.14, 2.7.4.25
   ATP + dCMP ⇌ ADP + dCDP  (cytoplasm)
   Genes: g.2933.peg.348 or g.2933.peg.1979

7. adenylate kinase (dCTP)
   AMP + dCTP ⇌ ADP + dCDP  (cytoplasm)
   Genes: 679189.3.733_17.peg

8. Adenylate Kinase, EC 2.7.4.3
   AMP + ATP ⇌ 2 ADP  (cytoplasm)
   Genes: 679189.3.733_17.peg

9. adenylate kinase (dTTP)
   AMP + dTTP ⇌ ADP + dTDP  (cytoplasm)
   Genes: 679189.3.733_17.peg

10. Adentylate Kinase (GTP), EC 2.7.4.10, 2.7.4.4
   AMP + GTP ⇌ ADP + GDP  (cytoplasm)
   Genes: 679189.3.733_17.peg

11. ADPribose Diphosphatase, EC 3.6.1.13
   ADPribose + Water → AMP + 2 proton + alpha-D-Ribose 5-phosphate  (cytoplasm)
   Genes: g.2933.peg.1762

12. Adenylosuccinate Synthase, EC 6.3.4.4
   L-aspartate + GTP + IMP → N6-(1,2-Dicarboxyethyl)-AMP + GDP + 2 proton + hydrogenphosphate  (cytoplasm)
   Genes: 679189.3.408.peg

13. 3, 5-Bisphosphate Nucleotidase, EC 3.1.3.7, 3.1.3.97
   Water + adenosine 3,5-bismonophosphate(4-) → AMP + hydrogenphosphate  (cytoplasm)

14. CTP Synthase (NH3), EC 6.3.4.2
   ATP + Ammonium + UTP → ADP + CTP + 2 proton + hydrogenphosphate  (cytoplasm)
   Genes: g.2933.peg.1442

15. adenylate kinase (CTP)
   AMP + CTP ⇌ ADP + CDP  (cytoplasm)
   Genes: 679189.3.733_17.peg

16. Cytidylate Kinase (CMP), EC 2.7.4.14, 2.7.4.25
   ATP + CMP ⇌ ADP + CDP  (cytoplasm)
   Genes: g.2933.peg.1979 or g.2933.peg.348

17. Ribonucleoside-Diphosphate Reductase (CDP), EC 1.17.4.1
   CDP + Reduced thioredoxin → dCDP + Water + Oxidized thioredoxin  (cytoplasm)
   Genes: g.2933.peg.1103 or g.2933.peg.1449

18. ribonucleoside-triphosphate reductase (CTP), EC 1.17.4.2
   CTP + Reduced thioredoxin → dCTP + Water + Oxidized thioredoxin  (cytoplasm)
   Genes: g.2933.peg.1757

19. ATPcytidine 5-Phosphotransferase, EC 2.7.1.213, 2.7.1.48
   ATP + Cytidine → ADP + CMP + proton  (cytoplasm)
   Genes: g.2933.peg.1237 or g.2933.peg.548

20. cytidine kinase (GTP), EC 2.7.1.213, 2.7.1.48
   Cytidine + GTP → CMP + GDP + proton  (cytoplasm)
   Genes: g.2933.peg.1237 or g.2933.peg.548

21. ITPcytidine 5-phosphotransferase, EC 2.7.4.14
   Cytidine + ITP(3-) → CMP + proton + IDP(3-)  (cytoplasm)
   Genes: g.2933.peg.348 or g.2933.peg.1979

22. UTPcytidine 5-phosphotransferase, EC 2.7.1.48
   Cytidine + UTP → CMP + proton + UDP  (cytoplasm)
   Genes: g.2933.peg.548 or g.2933.peg.1237

23. Deoxyguanylate Kinase (dGMP:ATP), EC 2.7.4.12, 2.7.4.13, 2.7.4.8
   ATP + dGMP ⇌ ADP + dGDP  (cytoplasm)
   Genes: g.2933.peg.761 or g.2933.peg.761

24. adenylate kinase (dGTP)
   AMP + dGTP ⇌ ADP + dGDP  (cytoplasm)
   Genes: 679189.3.733_17.peg

25. Deoxyuridine Kinase (ATP:Deoxyuridine), EC 2.7.1.145, 2.7.1.21
   ATP + Deoxyuridine → ADP + dUMP + proton  (cytoplasm)
   Genes: g.2933.peg.2251

26. Thymidylate Synthase, EC 2.1.1.45
   dUMP + 5,10-Methylenetetrahydrofolate → 7,8-Dihydrofolate + dTMP  (cytoplasm)
   Genes: 679189.3.2241_20.peg

27. DTMP Kinase, EC 2.7.4.12, 2.7.4.13, 2.7.4.9
   ATP + dTMP → ADP + dTDP  (cytoplasm)

28. ATP:dUMP Phosphotransferase, EC 3.2.1.18
   ATP + dUMP ⇌ ADP + dUDP  (cytoplasm)
   Genes: g.2933.peg.761

29. adenylate kinase (dUTP)
   AMP + dUTP ⇌ ADP + dUDP  (cytoplasm)
   Genes: 679189.3.733_17.peg

30. Deoxyuridine Phosphorylase, EC 2.4.2.1, 2.4.2.2, 2.4.2.3, 2.4.2.4
   Deoxyuridine + hydrogenphosphate ⇌ 2-Deoxy-D-ribose 1-phosphate + uracil  (cytoplasm)
   Genes: g.2933.peg.2051 or g.2933.peg.619

31. IMP Dehydrogenase, EC 1.1.1.205
   Water + IMP + Nicotinamide adenine dinucleotide → proton + Nicotinamide adenine dinucleotide - reduced + Xanthosine 5-phosphate  (cytoplasm)
   Genes: 679189.3.141_19.peg

32. GMP Synthase, EC 6.3.5.2
   ATP + L-glutamine + Water + Xanthosine 5-phosphate → AMP + L-glutamate + GMP + 2 proton + Diphosphate  (cytoplasm)
   Genes: 679189.3.1452_17.peg

33. Guanylate Kinase (GMP:ATP), EC 2.7.4.8
   ATP + GMP ⇌ ADP + GDP  (cytoplasm)
   Genes: g.2933.peg.761 or g.2933.peg.761

34. guanylate kinase (GMPdATP), EC 2.7.4.8
   dATP + GMP ⇌ dADP + GDP  (cytoplasm)
   Genes: g.2933.peg.761

35. adenylate kinase (dATP)
   AMP + dATP ⇌ ADP + dADP  (cytoplasm)
   Genes: 679189.3.733_17.peg

36. ATP:AMP Phosphotransferase Ec:2.7.4.11
   ATP + dAMP(2-) ⇌ ADP + dADP  (cytoplasm)
   Genes: g.2933.peg.2143

37. 5-Nucleotidase (GMP), EC 3.1.3.5
   GMP + Water → Guanosine + hydrogenphosphate  (cytoplasm)
   Genes: g.2933.peg.2129 or g.2933.peg.2107 or g.2933.peg.814

38. 5-Nucleotidase (XMP), EC 3.1.3.5
   Water + Xanthosine 5-phosphate → hydrogenphosphate + xanthosine  (cytoplasm)
   Genes: g.2933.peg.2129 or g.2933.peg.814 or g.2933.peg.2107

39. Purine-Nucleoside Phosphorylase (Xanthosine), EC 2.4.2.-, 2.4.2.1
   hydrogenphosphate + xanthosine ⇌ alpha-D-Ribose 1-phosphate + Xanthine  (cytoplasm)
   Genes: g.2933.peg.619 or g.2933.peg.2051

40. Purine-Nucleoside Phosphorylase (Adenosine), EC 2.4.2.1
   Adenosine + hydrogenphosphate ⇌ Adenine + alpha-D-Ribose 1-phosphate  (cytoplasm)
   Genes: g.2933.peg.2051 or g.2933.peg.619

41. 5-Nucleotidase (dAMP), EC 3.1.3.5, 3.1.3.89
   dAMP(2-) + Water → 2-deoxyadenosine + hydrogenphosphate  (cytoplasm)
   Genes: g.2933.peg.2129 or g.2933.peg.2107 or g.2933.peg.814

42. 5-Nucleotidase (AMP), EC 3.1.3.5
   AMP + Water → Adenosine + hydrogenphosphate  (cytoplasm)
   Genes: g.2933.peg.2129 or g.2933.peg.2107 or g.2933.peg.814

43. Adenosine Kinase, EC 2.7.1.20, 2.7.1.74
   Adenosine + ATP → ADP + AMP + proton  (cytoplasm)
   Genes: g.2933.peg.1918

44. 5-Nucleotidase (dGMP), EC 3.1.3.5, 3.1.3.89
   dGMP + Water → Deoxyguanosine + hydrogenphosphate  (cytoplasm)
   Genes: g.2933.peg.2129 or g.2933.peg.814 or g.2933.peg.2107

45. guanosine-3,5-bis(diphosphate) 3-diphosphatase, EC 3.1.7.2
   Water + Guanosine 3,5-bis(diphosphate) → GDP + Diphosphate  (cytoplasm)
   Genes: g.2933.peg.345 or g.2933.peg.1178

46. Ribonucleoside-Diphosphate Reductase (ADP), EC 1.17.4.1
   ADP + Reduced thioredoxin → dADP + Water + Oxidized thioredoxin  (cytoplasm)
   Genes: g.2933.peg.1103 or g.2933.peg.1449

47. Ribonucleoside-Diphosphate Reductase (GDP), EC 1.17.4.1
   GDP + Reduced thioredoxin → dGDP + Water + Oxidized thioredoxin  (cytoplasm)
   Genes: g.2933.peg.1103 or g.2933.peg.1449

48. Ribonucleoside-Diphosphate Reductase (UDP), EC 1.17.4.1
   Reduced thioredoxin + UDP → dUDP + Water + Oxidized thioredoxin  (cytoplasm)
   Genes: g.2933.peg.1103 or g.2933.peg.1449

49. ribonucleoside-triphosphate reductase (ATP), EC 1.17.4.2
   ATP + Reduced thioredoxin → dATP + Water + Oxidized thioredoxin  (cytoplasm)
   Genes: g.2933.peg.1757

50. ribonucleoside-triphosphate reductase (GTP), EC 1.17.4.2
   GTP + Reduced thioredoxin → dGTP + Water + Oxidized thioredoxin  (cytoplasm)
   Genes: g.2933.peg.1757

51. Nucleoside triphosphate tripolyhydrolase, EC 3.1.5.1
   dGTP + Water → Deoxyguanosine + triphosphate(5-)  (cytoplasm)
   Genes: g.2933.peg.550

52. adenylate kinase (Inorganic triphosphate), EC 2.7.4.3
   AMP + triphosphate(5-) ⇌ ADP + Diphosphate  (cytoplasm)
   Genes: g.2933.peg.2143

53. ribonucleoside-triphosphate reductase (UTP), EC 1.17.4.2
   Reduced thioredoxin + UTP → dUTP + Water + Oxidized thioredoxin  (cytoplasm)
   Genes: g.2933.peg.1757

54. Thymidine Kinase (ATP:Thymidine), EC 2.7.1.145, 2.7.1.21
   ATP + Thymidine → ADP + dTMP + proton  (cytoplasm)
   Genes: g.2933.peg.2251

55. UMP Kinase, EC 2.7.4.14, 2.7.4.22, 2.7.4.4
   ATP + UMP ⇌ ADP + UDP  (cytoplasm)
   Genes: 679189.3.peg.678

56. Uridine triphosphate:AMP phosphotransferase, EC 2.7.4.10
   AMP + UTP ⇌ ADP + UDP  (cytoplasm)
   Genes: 679189.3.733_17.peg

Subsystem: Nucleotide interconversion